Organism: Homo sapiens
Category: Metabolite Pathway / Metabolic

## Summary
A triglyceride (TG, triacylglycerol, TAG, or triacylglyceride) is an ester derived from glycerol and three fatty acids. Triglycerides are the main constituents of body fat in humans and other animals, as well as vegetable fat. They are also present in the blood to enable the bidirectional transference of adipose fat and blood glucose from the liver, and are a major component of human skin oils. (Wikipedia) De novo biosynthesis of triglycerides is also known as the phosphatidic acid pathway, and it is mainly associated with the liver and adipose tissue. All membrane-localized enzymes are coloured dark green in the image. First, dihydroxyacetone phosphate (or glycerone phosphate) from glycolysis is used by the cytosolic enzyme glycerol-3-phosphate dehydrogenase [NAD(+)] to synthesize sn-glycerol 3-phosphate. Second, the mitochondrial outer membrane enzyme glycerol-3-phosphate acyltransferase esterifies an acyl-group to the sn-1 position of sn-glycerol 3-phosphate to form 1-acyl-sn-glycerol 3-phosphate (lysophosphatidic acid or LPA). The next three steps are localized to the endoplasmic reticulum membrane. The enzyme 1-acyl-sn-glycerol-3-phosphate acyltransferase converts LPA into phosphatidic acid (1,2-diacyl-sn-glycerol 3-phosphate) by esterifying an acyl-group to the sn-2 position of the glycerol backbone. Next, magnesium-dependent phosphatidate phosphatase catalyzes the conversion of phosphatidic acid into diacylglycerol. Last, the enzyme diacylglycerol O-acyltransferase synthesizes triacylglycerol from diacylglycerol and a fatty acyl-CoA.

## Proteins
Glycerol-3-phosphate acyltransferase 1, mitochondrial (GPAM, Q9HCL2); Glycerol-3-phosphate dehydrogenase [NAD(+)], cytoplasmic (GPD1, P21695); 1-acyl-sn-glycerol-3-phosphate acyltransferase alpha (AGPAT1, Q99943); Diacylglycerol O-acyltransferase 1 (DGAT1, O75907); Phosphatidate phosphatase LPIN1 (LPIN1, Q14693)

## Metabolites
Arachidonyl-CoA; Coenzyme A; DG(16:0/20:4(5Z,8Z,11Z,14Z)/0:0); Dihydroxyacetone phosphate; Glycerol 3-phosphate; Hydrogen Ion; LPA(16:0/0:0); NAD; NADH; PA(16:0/20:4(5Z,8Z,11Z,14Z)); Palmitoleyl-CoA; Palmityl-CoA; Phosphate; TG(16:0/20:4(5Z,8Z,11Z,14Z)/16:1(9Z)); Water

## Reactions
1. NADH + Dihydroxyacetone phosphate + Hydrogen Ion => NAD + Glycerol 3-phosphate; catalyst: Glycerol-3-phosphate dehydrogenase [NAD(+)], cytoplasmic (GPD1)
2. Palmityl-CoA + Glycerol 3-phosphate => Coenzyme A + LPA(16:0/0:0); catalyst: Glycerol-3-phosphate acyltransferase 1, mitochondrial (GPAM)
3. Arachidonyl-CoA + LPA(16:0/0:0) => Coenzyme A + PA(16:0/20:4(5Z,8Z,11Z,14Z)); catalyst: 1-acyl-sn-glycerol-3-phosphate acyltransferase alpha (AGPAT1)
4. Water + PA(16:0/20:4(5Z,8Z,11Z,14Z)) => DG(16:0/20:4(5Z,8Z,11Z,14Z)/0:0) + Phosphate; catalyst: Phosphatidate phosphatase LPIN1 (LPIN1)
5. DG(16:0/20:4(5Z,8Z,11Z,14Z)/0:0) + Palmitoleyl-CoA => Coenzyme A + TG(16:0/20:4(5Z,8Z,11Z,14Z)/16:1(9Z)); catalyst: Diacylglycerol O-acyltransferase 1 (DGAT1)

## Linked pathways
Glycolysis via Dihydroxyacetone phosphate

## References
PMID 18238778, PMID 21873652, PMID 16214399, PMID 8944226, PMID 24549054, PMID 7772607, PMID 14702039, PMID 17974005

Pathway: De Novo Triacylglycerol Biosynthesis TG(16:0/20:4(5Z,8Z,11Z,14Z)/16:1(9Z)) (SMP0018002, PW018877)